AGORA2 Streptococcus agalactiae CCUG 37740: Ascorbate and aldarate metabolism
Organism: Streptococcus agalactiae CCUG 37740
3 reactions and 5 genes.

- L-ascorbate-6-phosphate + H2O → 3-keto-L-gulonate-6-phosphate + H+ in the cytosol. L-ascorbate 6-phosphate lactonase (EC 3.1.1.-), encoded by SAG0063_RS120095. MetaNetX MNXR68413.
- D-Galactarate → 5-Dehydro-4-deoxy-D-glucarate + H2O in the cytosol. galactarate dehydratase (EC 4.2.1.42), encoded by SAG0063_RS111380 or SAG0063_RS118930 or WP_000134275.1. MetaNetX MNXR2498.
- L-gulono-1,4-lactone + H2O ⇌ L-gulonate + H+ in the cytosol. L-Gulono-1,4-lactone lactonohydrolase, encoded by WP_000240202.1.

Genes: SAG0063_RS120095, SAG0063_RS111380, SAG0063_RS118930, WP_000134275.1, WP_000240202.1